A KEGG organism pathway
Organism: Billgrantia diversa (Prokaryotes > Bacteria > other Gammaproteobacteria > Billgrantia) (part 2 of 9)
Genes are placed on KEGG's reference pathway by orthology. The organism may not use every step.

## Reaction sequence 7
(5) Porphobilinogen <=> Hydroxymethylbilane. 4 Porphobilinogen + H2O <=> Hydroxymethylbilane + 4 Ammonia (R00084, EC 2.5.1.61). Catalysed by hydroxymethylbilane synthase: hemC (HNO52_19825).
(6) Hydroxymethylbilane <=> Uroporphyrinogen III. Hydroxymethylbilane <=> Uroporphyrinogen III + H2O (R03165, EC 4.2.1.75). Catalysed by uroporphyrinogen-III synthase: HNO52_19820.
(7) Uroporphyrinogen III <=> Coproporphyrinogen III. Uroporphyrinogen III <=> Coproporphyrinogen III + 4 CO2 (R03197, EC 4.1.1.37). Catalysed by uroporphyrinogen decarboxylase: hemE (HNO52_00550).
(8) Coproporphyrinogen III <=> Protoporphyrinogen IX. Coproporphyrinogen III + Oxygen <=> Protoporphyrinogen IX + 2 CO2 + 2 H2O (R03220, EC 1.3.3.3). Catalysed by coproporphyrinogen III oxidase: hemF (HNO52_17595). Alternatively: Coproporphyrinogen III + 2 S-Adenosyl-L-methionine <=> Protoporphyrinogen IX + 2 CO2 + 2 L-Methionine + 2 5'-Deoxyadenosine (R06895, EC 1.3.98.3). Catalysed by oxygen-independent coproporphyrinogen III oxidase: hemN (HNO52_00680), hemN (HNO52_04370).
(9) Protoporphyrinogen IX <=> Protoporphyrin. Protoporphyrinogen IX + 3 Acceptor <=> Protoporphyrin + 3 Reduced acceptor (R12605, EC 1.3.99.-). Catalysed by protoporphyrinogen IX oxidase: HNO52_04475, hemJ (HNO52_20805).
(10) Protoporphyrin <=> Heme. Protoporphyrin + Fe2+ <=> Heme + 2 H+ (R00310, EC 4.98.1.1). Catalysed by protoporphyrin/coproporphyrin ferrochelatase: HNO52_04575.

## Reaction sequence 8
(1) 5-Phospho-alpha-D-ribose 1-diphosphate <=> 1-(5-Phospho-D-ribosyl)-ATP. 1-(5-Phospho-D-ribosyl)-ATP + Diphosphate <=> ATP + 5-Phospho-alpha-D-ribose 1-diphosphate (R01071, EC 2.4.2.17). Catalysed by ATP phosphoribosyltransferase: HNO52_13335; ATP phosphoribosyltransferase regulatory subunit: HNO52_14650.
(2) 1-(5-Phospho-D-ribosyl)-ATP <=> Phosphoribosyl-AMP. 1-(5-Phospho-D-ribosyl)-ATP + H2O <=> Phosphoribosyl-AMP + Diphosphate (R04035, EC 3.6.1.31). Catalysed by phosphoribosyl-ATP pyrophosphohydrolase: HNO52_02725.
(3) Phosphoribosyl-AMP <=> 5-(5-Phospho-D-ribosylaminoformimino)-1-(5-phosphoribosyl)-imidazole-4-carboxamide. Phosphoribosyl-AMP + H2O <=> 5-(5-Phospho-D-ribosylaminoformimino)-1-(5-phosphoribosyl)-imidazole-4-carboxamide (R04037, EC 3.5.4.19). Catalysed by phosphoribosyl-AMP cyclohydrolase: hisI (HNO52_10360).
(4) 5-(5-Phospho-D-ribosylaminoformimino)-1-(5-phosphoribosyl)-imidazole-4-carboxamide <=> N-(5'-Phospho-D-1'-ribulosylformimino)-5-amino-1-(5''-phospho-D-ribosyl)-4-imidazolecarboxamide (R04640, EC 5.3.1.16). Catalysed by phosphoribosylformimino-5-aminoimidazole carboxamide ribotide isomerase: hisA (HNO52_19370).
(5) N-(5'-Phospho-D-1'-ribulosylformimino)-5-amino-1-(5''-phospho-D-ribosyl)-4-imidazolecarboxamide <=> D-erythro-1-(Imidazol-4-yl)glycerol 3-phosphate. N-(5'-Phospho-D-1'-ribulosylformimino)-5-amino-1-(5''-phospho-D-ribosyl)-4-imidazolecarboxamide + L-Glutamine <=> D-erythro-1-(Imidazol-4-yl)glycerol 3-phosphate + 1-(5'-Phosphoribosyl)-5-amino-4-imidazolecarboxamide + L-Glutamate (R04558, EC 4.3.2.10). Catalysed by imidazole glycerol-phosphate synthase subunit HisF: hisF (HNO52_19375); imidazole glycerol-phosphate synthase subunit HisH: hisH (HNO52_19365).
(6) D-erythro-1-(Imidazol-4-yl)glycerol 3-phosphate <=> 3-(Imidazol-4-yl)-2-oxopropyl phosphate. D-erythro-1-(Imidazol-4-yl)glycerol 3-phosphate <=> 3-(Imidazol-4-yl)-2-oxopropyl phosphate + H2O (R03457, EC 4.2.1.19). Catalysed by imidazoleglycerol-phosphate dehydratase: hisB (HNO52_19360).
(7) 3-(Imidazol-4-yl)-2-oxopropyl phosphate <=> L-Histidinol phosphate. L-Histidinol phosphate + 2-Oxoglutarate <=> 3-(Imidazol-4-yl)-2-oxopropyl phosphate + L-Glutamate (R03243, EC 2.6.1.9). Catalysed by histidinol-phosphate aminotransferase: HNO52_09735, HNO52_19425.
(8) L-Histidinol phosphate <=> L-Histidinol. L-Histidinol phosphate + H2O <=> L-Histidinol + Orthophosphate (R03013, EC 3.1.3.15). Catalysed by histidinol-phosphatase (PHP family): HNO52_18090.
(9) L-Histidinol <=> L-Histidinal. L-Histidinol + NAD+ <=> L-Histidinal + NADH + H+ (R03012, EC 1.1.1.23). Catalysed by histidinol dehydrogenase: hisD (HNO52_13330).
(10) L-Histidinal <=> L-Histidine. L-Histidinal + H2O + NAD+ <=> L-Histidine + NADH + H+ (R01163, EC 1.1.1.23). Catalysed by histidinol dehydrogenase: hisD.

## Reaction sequence 9
(1) alpha-D-Glucose <=> alpha-D-Glucose 6-phosphate. ATP + alpha-D-Glucose <=> ADP + alpha-D-Glucose 6-phosphate (R01786, EC 2.7.1.2). Catalysed by glucokinase: glk (HNO52_15455).
(2) alpha-D-Glucose 6-phosphate <=> D-Fructose 6-phosphate (R13199, EC 5.3.1.9). Catalysed by glucose-6-phosphate isomerase: pgi (HNO52_14790), pgi (HNO52_19785).
(3) D-Fructose 6-phosphate <=> D-Fructose 1,6-bisphosphate. ATP + D-Fructose 6-phosphate <=> ADP + D-Fructose 1,6-bisphosphate (R00756, EC 2.7.1.11). Catalysed by ATP-dependent phosphofructokinase / diphosphate-dependent phosphofructokinase: HNO52_13050.
(4) D-Fructose 1,6-bisphosphate <=> Glycerone phosphate + D-Glyceraldehyde 3-phosphate (R01068, EC 4.1.2.13). Catalysed by fructose-bisphosphate aldolase, class II: HNO52_01620; fructose-bisphosphate aldolase, class I: HNO52_01635.
(5) Glycerone phosphate <=> D-Glyceraldehyde 3-phosphate. D-Glyceraldehyde 3-phosphate <=> Glycerone phosphate (R01015, EC 5.3.1.1). Catalysed by triosephosphate isomerase (TIM): HNO52_19630.
(6) D-Glyceraldehyde 3-phosphate <=> 3-Phospho-D-glyceroyl phosphate. D-Glyceraldehyde 3-phosphate + Orthophosphate + NAD+ <=> 3-Phospho-D-glyceroyl phosphate + NADH + H+ (R01061, EC 1.2.1.12). Catalysed by glyceraldehyde 3-phosphate dehydrogenase (phosphorylating): HNO52_12895, gap (HNO52_19770).
(7) 3-Phospho-D-glyceroyl phosphate <=> 3-Phospho-D-glycerate. ATP + 3-Phospho-D-glycerate <=> ADP + 3-Phospho-D-glyceroyl phosphate (R01512, EC 2.7.2.3). Catalysed by phosphoglycerate kinase: HNO52_01625.
(8) 3-Phospho-D-glycerate <=> 2-Phospho-D-glycerate. 2-Phospho-D-glycerate <=> 3-Phospho-D-glycerate (R01518, EC 5.4.2.12). Catalysed by 2,3-bisphosphoglycerate-independent phosphoglycerate mutase: HNO52_00155.
(9) 2-Phospho-D-glycerate <=> Phosphoenolpyruvate. 2-Phospho-D-glycerate <=> Phosphoenolpyruvate + H2O (R00658, EC 4.2.1.11). Catalysed by enolase 1/2/3: eno (HNO52_00500), eno (HNO52_02860).
(10) Phosphoenolpyruvate <=> Pyruvate. ATP + Pyruvate <=> ADP + Phosphoenolpyruvate (R00200, EC 2.7.1.40). Catalysed by pyruvate kinase: pyk (HNO52_00495), pyk (HNO52_16050), pyk (HNO52_19775).

## Reaction sequence 10
(1) L-Aspartate <=> 4-Phospho-L-aspartate. ATP + L-Aspartate <=> ADP + 4-Phospho-L-aspartate (R00480, EC 2.7.2.4). Catalysed by aspartate kinase: HNO52_02895, HNO52_19760.
(2) 4-Phospho-L-aspartate <=> L-Aspartate 4-semialdehyde. L-Aspartate 4-semialdehyde + Orthophosphate + NADP+ <=> 4-Phospho-L-aspartate + NADPH + H+ (R02291, EC 1.2.1.11). Catalysed by aspartate-semialdehyde dehydrogenase: asd (HNO52_12655).
(3) L-Aspartate 4-semialdehyde <=> (2S,4S)-4-Hydroxy-2,3,4,5-tetrahydrodipicolinate. L-Aspartate 4-semialdehyde + Pyruvate <=> (2S,4S)-4-Hydroxy-2,3,4,5-tetrahydrodipicolinate + H2O (R10147, EC 4.3.3.7). Catalysed by 4-hydroxy-tetrahydrodipicolinate synthase: HNO52_04170.
(4) (2S,4S)-4-Hydroxy-2,3,4,5-tetrahydrodipicolinate <=> 2,3,4,5-Tetrahydrodipicolinate. 2,3,4,5-Tetrahydrodipicolinate + NAD+ + H2O <=> (2S,4S)-4-Hydroxy-2,3,4,5-tetrahydrodipicolinate + NADH + H+ (R04198, EC 1.17.1.8). Catalysed by 4-hydroxy-tetrahydrodipicolinate reductase: dapB (HNO52_19675). Alternatively: 2,3,4,5-Tetrahydrodipicolinate + NADP+ + H2O <=> (2S,4S)-4-Hydroxy-2,3,4,5-tetrahydrodipicolinate + NADPH + H+ (R04199, EC 1.17.1.8). Catalysed by 4-hydroxy-tetrahydrodipicolinate reductase: dapB.
(5) 2,3,4,5-Tetrahydrodipicolinate <=> N-Succinyl-2-L-amino-6-oxoheptanedioate. Succinyl-CoA + 2,3,4,5-Tetrahydrodipicolinate + H2O <=> CoA + N-Succinyl-2-L-amino-6-oxoheptanedioate (R04365, EC 2.3.1.117). Catalysed by 2,3,4,5-tetrahydropyridine-2,6-dicarboxylate N-succinyltransferase: dapD (HNO52_02550).
(6) N-Succinyl-2-L-amino-6-oxoheptanedioate <=> N-Succinyl-LL-2,6-diaminoheptanedioate. N-Succinyl-LL-2,6-diaminoheptanedioate + 2-Oxoglutarate <=> N-Succinyl-2-L-amino-6-oxoheptanedioate + L-Glutamate (R04475, EC 2.6.1.17). Catalysed by acetylornithine/N-succinyldiaminopimelate aminotransferase: HNO52_17305; N-succinyldiaminopimelate aminotransferase: dapC (HNO52_02560).
(7) N-Succinyl-LL-2,6-diaminoheptanedioate <=> LL-2,6-Diaminoheptanedioate. N-Succinyl-LL-2,6-diaminoheptanedioate + H2O <=> Succinate + LL-2,6-Diaminoheptanedioate (R02734, EC 3.5.1.18). Catalysed by succinyl-diaminopimelate desuccinylase: dapE (HNO52_02545).
(8) LL-2,6-Diaminoheptanedioate <=> meso-2,6-Diaminoheptanedioate (R02735, EC 5.1.1.7). Catalysed by diaminopimelate epimerase: dapF (HNO52_19845).
(9) meso-2,6-Diaminoheptanedioate <=> L-Lysine. meso-2,6-Diaminoheptanedioate <=> L-Lysine + CO2 (R00451, EC 4.1.1.20). Catalysed by diaminopimelate decarboxylase: lysA (HNO52_19840).

## Reaction sequence 11
(1) Cob(II)yrinate a,c diamide <=> Adenosyl cobyrinate a,c diamide. 2 ATP + 2 Cob(II)yrinate a,c diamide + [Reduced NADPH---hemoprotein reductase] <=> 2 Triphosphate + 2 Adenosyl cobyrinate a,c diamide + [Oxidized NADPH---hemoprotein reductase] (R12184, EC 2.5.1.17). Catalysed by cob(I)alamin adenosyltransferase: HNO52_04980, HNO52_06915; cob(I)alamin adenosyltransferase: cobO (HNO52_13800).
(2) Adenosyl cobyrinate a,c diamide <=> Adenosyl cobyrinate hexaamide. Adenosyl cobyrinate a,c diamide + 4 L-Glutamine + 4 ATP + 4 H2O <=> Adenosyl cobyrinate hexaamide + 4 L-Glutamate + 4 Orthophosphate + 4 ADP (R05225, EC 6.3.5.10). Catalysed by adenosylcobyric acid synthase: HNO52_13780.
(3) Adenosyl cobyrinate hexaamide <=> Adenosyl cobinamide. ATP + Adenosyl cobyrinate hexaamide + (R)-1-Aminopropan-2-ol <=> ADP + Orthophosphate + Adenosyl cobinamide (R07302, EC 6.3.1.10). Catalysed by adenosylcobinamide-phosphate synthase: cobD (HNO52_13855).
(4) Adenosyl cobinamide <=> Adenosyl cobinamide phosphate. Adenosyl cobinamide + ATP <=> Adenosyl cobinamide phosphate + ADP (R05221, EC 2.7.1.156). Catalysed by adenosylcobinamide kinase / adenosylcobinamide-phosphate guanylyltransferase: HNO52_13830, HNO52_13845. Alternatively: Adenosyl cobinamide + GTP <=> Adenosyl cobinamide phosphate + GDP (R06558, EC 2.7.1.156). Catalysed by adenosylcobinamide kinase / adenosylcobinamide-phosphate guanylyltransferase: HNO52_13830, HNO52_13845.
  Alternative to steps 3-4: Adenosyl cobyrinate hexaamide <=> Adenosyl cobinamide phosphate. Adenosyl cobyrinate hexaamide + D-1-Aminopropan-2-ol O-phosphate + ATP <=> Adenosyl cobinamide phosphate + ADP + Orthophosphate (R06529, EC 6.3.1.10). Catalysed by adenosylcobinamide-phosphate synthase: cobD.
(5) Adenosyl cobinamide phosphate <=> Adenosine-GDP-cobinamide. Adenosyl cobinamide phosphate + GTP <=> Adenosine-GDP-cobinamide + Diphosphate (R05222, EC 2.7.7.62). Catalysed by adenosylcobinamide kinase / adenosylcobinamide-phosphate guanylyltransferase: HNO52_13830, HNO52_13845.
(6) New starting compound: Dimethylbenzimidazole <=> N1-(5-Phospho-alpha-D-ribosyl)-5,6-dimethylbenzimidazole. Nicotinate D-ribonucleotide + Dimethylbenzimidazole <=> Nicotinate + N1-(5-Phospho-alpha-D-ribosyl)-5,6-dimethylbenzimidazole + H+ (R04148, EC 2.4.2.21). Catalysed by nicotinate-nucleotide--dimethylbenzimidazole phosphoribosyltransferase: cobT (HNO52_13860).
(7) N1-(5-Phospho-alpha-D-ribosyl)-5,6-dimethylbenzimidazole <=> alpha-Ribazole. N1-(5-Phospho-alpha-D-ribosyl)-5,6-dimethylbenzimidazole + H2O <=> alpha-Ribazole + Orthophosphate (R04594, EC 3.1.3.73). Catalysed by alpha-ribazole phosphatase: HNO52_13835.
(8) Adenosine-GDP-cobinamide + alpha-Ribazole <=> Cobamide coenzyme. Cobamide coenzyme + GMP <=> Adenosine-GDP-cobinamide + alpha-Ribazole (R05223, EC 2.7.8.26). Catalysed by adenosylcobinamide-GDP ribazoletransferase: cobS (HNO52_13840).

## Reaction sequence 12
(1) GTP <=> 2,5-Diamino-6-(5-phospho-D-ribosylamino)pyrimidin-4(3H)-one. GTP + 4 H2O <=> Formate + 2,5-Diamino-6-(5-phospho-D-ribosylamino)pyrimidin-4(3H)-one + 2 Orthophosphate (R00425, EC 3.5.4.25). Catalysed by GTP cyclohydrolase II: ribA (HNO52_00545); 3,4-dihydroxy 2-butanone 4-phosphate synthase / GTP cyclohydrolase II: ribB (HNO52_15215).
(2) 2,5-Diamino-6-(5-phospho-D-ribosylamino)pyrimidin-4(3H)-one <=> 5-Amino-6-(5'-phosphoribosylamino)uracil. 2,5-Diamino-6-(5-phospho-D-ribosylamino)pyrimidin-4(3H)-one + H2O <=> 5-Amino-6-(5'-phosphoribosylamino)uracil + Ammonia (R03459, EC 3.5.4.26). Catalysed by diaminohydroxyphosphoribosylaminopyrimidine deaminase / 5-amino-6-(5-phosphoribosylamino)uracil reductase: ribD (HNO52_15220).
(3) 5-Amino-6-(5'-phosphoribosylamino)uracil <=> 5-Amino-6-(5'-phospho-D-ribitylamino)uracil. 5-Amino-6-(5'-phospho-D-ribitylamino)uracil + NADP+ <=> 5-Amino-6-(5'-phosphoribosylamino)uracil + NADPH + H+ (R03458, EC 1.1.1.193). Catalysed by diaminohydroxyphosphoribosylaminopyrimidine deaminase / 5-amino-6-(5-phosphoribosylamino)uracil reductase: ribD.
(4) 5-Amino-6-(5'-phospho-D-ribitylamino)uracil <=> 5-Amino-6-(1-D-ribitylamino)uracil. 5-Amino-6-(5'-phospho-D-ribitylamino)uracil + H2O <=> 5-Amino-6-(1-D-ribitylamino)uracil + Orthophosphate (R07280, EC 3.1.3.104). Catalysed by FMN hydrolase / 5-amino-6-(5-phospho-D-ribitylamino)uracil phosphatase: HNO52_19860.
(5) New starting compound: D-Ribulose 5-phosphate <=> L-3,4-Dihydroxybutan-2-one 4-phosphate. D-Ribulose 5-phosphate <=> L-3,4-Dihydroxybutan-2-one 4-phosphate + Formate (R07281, EC 4.1.99.12). Catalysed by 3,4-dihydroxy 2-butanone 4-phosphate synthase / GTP cyclohydrolase II: ribB.
(6) 5-Amino-6-(1-D-ribitylamino)uracil + L-3,4-Dihydroxybutan-2-one 4-phosphate <=> 6,7-Dimethyl-8-(D-ribityl)lumazine. 5-Amino-6-(1-D-ribitylamino)uracil + L-3,4-Dihydroxybutan-2-one 4-phosphate <=> 6,7-Dimethyl-8-(D-ribityl)lumazine + 2 H2O + Orthophosphate (R04457, EC 2.5.1.78). Catalysed by 6,7-dimethyl-8-ribityllumazine synthase: ribE (HNO52_15210).
(7) 6,7-Dimethyl-8-(D-ribityl)lumazine <=> Riboflavin. 2 6,7-Dimethyl-8-(D-ribityl)lumazine <=> Riboflavin + 5-Amino-6-(1-D-ribitylamino)uracil (R00066, EC 2.5.1.9). Catalysed by riboflavin synthase: HNO52_09205.
(8) Riboflavin <=> FMN. ATP + Riboflavin <=> ADP + FMN (R00549, EC 2.7.1.26). Catalysed by riboflavin kinase / FMN adenylyltransferase: ribF (HNO52_17905).
(9) FMN <=> FAD. ATP + FMN <=> Diphosphate + FAD (R00161, EC 2.7.7.2). Catalysed by riboflavin kinase / FMN adenylyltransferase: ribF.

## Reaction sequence 13
(1) L-Leucine <=> 4-Methyl-2-oxopentanoate. L-Leucine + 2-Oxoglutarate <=> 4-Methyl-2-oxopentanoate + L-Glutamate (R01090, EC 2.6.1.42). Catalysed by branched-chain amino acid aminotransferase: HNO52_08905, HNO52_17745.
(2) 4-Methyl-2-oxopentanoate + Enzyme N6-(lipoyl)lysine => [Dihydrolipoyllysine-residue (2-methylpropanoyl)transferase] S-(3-methylbutanoyl)dihydrolipoyllysine. 4-Methyl-2-oxopentanoate + Thiamin diphosphate <=> 3-Methyl-1-hydroxybutyl-ThPP + CO2 (R07601, EC 1.2.4.4). Catalysed by 2-oxoisovalerate dehydrogenase E1 component subunit alpha: HNO52_09915; 2-oxoisovalerate dehydrogenase E1 component subunit beta: HNO52_09920; 2-oxoisovalerate dehydrogenase E1 component: pdhA (HNO52_08550), HNO52_14190. Then: 3-Methyl-1-hydroxybutyl-ThPP + Enzyme N6-(lipoyl)lysine <=> [Dihydrolipoyllysine-residue (2-methylpropanoyl)transferase] S-(3-methylbutanoyl)dihydrolipoyllysine + Thiamin diphosphate (R07602, EC 1.2.4.4). Catalysed by 2-oxoisovalerate dehydrogenase E1 component subunit alpha: HNO52_09915; 2-oxoisovalerate dehydrogenase E1 component subunit beta: HNO52_09920; 2-oxoisovalerate dehydrogenase E1 component: pdhA, HNO52_14190.
(3) [Dihydrolipoyllysine-residue (2-methylpropanoyl)transferase] S-(3-methylbutanoyl)dihydrolipoyllysine <=> 3-Methylbutanoyl-CoA + Enzyme N6-(dihydrolipoyl)lysine. 3-Methylbutanoyl-CoA + Enzyme N6-(dihydrolipoyl)lysine <=> CoA + [Dihydrolipoyllysine-residue (2-methylpropanoyl)transferase] S-(3-methylbutanoyl)dihydrolipoyllysine (R04097, EC 2.3.1.168). Catalysed by 2-oxoisovalerate dehydrogenase E2 component (dihydrolipoyl transacylase): HNO52_09925.
(4) Enzyme N6-(dihydrolipoyl)lysine <=> Enzyme N6-(lipoyl)lysine. Reaction R07618 (HNO52_03350, lpdA, HNO52_16875), as in step 6 of reaction sequence 4.
(5) From the product of step 3: 3-Methylbutanoyl-CoA <=> 3-Methylcrotonyl-CoA. 3-Methylbutanoyl-CoA + FAD <=> 3-Methylcrotonyl-CoA + FADH2 (R04095, EC 1.3.8.4, 1.3.8.7). Catalysed by acyl-CoA dehydrogenase: HNO52_15050; isovaleryl-CoA dehydrogenase: HNO52_08740.
(6) 3-Methylcrotonyl-CoA <=> 3-Methylglutaconyl-CoA. ATP + 3-Methylcrotonyl-CoA + HCO3- <=> ADP + Orthophosphate + 3-Methylglutaconyl-CoA (R04138, EC 6.4.1.4). Catalysed by 3-methylcrotonyl-CoA carboxylase alpha subunit: HNO52_08725; 3-methylcrotonyl-CoA carboxylase beta subunit: HNO52_08735.
(7) 3-Methylglutaconyl-CoA <=> (S)-3-Hydroxy-3-methylglutaryl-CoA. (S)-3-Hydroxy-3-methylglutaryl-CoA <=> 3-Methylglutaconyl-CoA + H2O (R02085, EC 4.2.1.18). Catalysed by methylglutaconyl-CoA hydratase: HNO52_08730.
(8) (S)-3-Hydroxy-3-methylglutaryl-CoA <=> Acetoacetate. (S)-3-Hydroxy-3-methylglutaryl-CoA <=> Acetyl-CoA + Acetoacetate (R01360, EC 4.1.3.4). Catalysed by hydroxymethylglutaryl-CoA lyase: HNO52_01500, HNO52_08720.

## Reaction sequence 14
(1) Chorismate <=> 4-Hydroxybenzoate. 4-Hydroxybenzoate + Pyruvate <=> Chorismate (R01302, EC 4.1.3.40). Catalysed by chorismate lyase: HNO52_20600.
(2) 4-Hydroxybenzoate + all-trans-Polyprenyl diphosphate <=> 4-Hydroxy-3-polyprenylbenzoate. all-trans-Polyprenyl diphosphate + 4-Hydroxybenzoate <=> 4-Hydroxy-3-polyprenylbenzoate + Diphosphate (R05000, EC 2.5.1.39). Catalysed by 4-hydroxybenzoate polyprenyltransferase: ubiA (HNO52_20605).
(3) 4-Hydroxy-3-polyprenylbenzoate <=> 2-Polyprenylphenol. 2-Polyprenylphenol + CO2 <=> 4-Hydroxy-3-polyprenylbenzoate (R04985, EC 4.1.1.98). Catalysed by 4-hydroxy-3-polyprenylbenzoate decarboxylase: ubiD (HNO52_02675); flavin prenyltransferase: HNO52_13040.
(4) 2-Polyprenylphenol <=> 2-Polyprenyl-6-hydroxyphenol. 2-Polyprenylphenol + NADPH + H+ + Oxygen <=> 2-Polyprenyl-6-hydroxyphenol + NADP+ + H2O (R08768, EC 1.14.13.240). Catalysed by 2-polyprenylphenol 6-hydroxylase: HNO52_00140.
(5) 2-Polyprenyl-6-hydroxyphenol <=> 2-Polyprenyl-6-methoxyphenol. 2-Polyprenyl-6-hydroxyphenol + S-Adenosyl-L-methionine <=> 2-Polyprenyl-6-methoxyphenol + S-Adenosyl-L-homocysteine (R08769, EC 2.1.1.222). Catalysed by 2-polyprenyl-6-hydroxyphenyl methylase / 3-demethylubiquinone-9 3-methyltransferase: ubiG (HNO52_10480).
(6) 2-Polyprenyl-6-methoxyphenol <=> 2-Methoxy-6-all-trans-polyprenyl-1,4-benzoquinol. 2-Polyprenyl-6-methoxyphenol + Oxygen <=> 2-Methoxy-6-all-trans-polyprenyl-1,4-benzoquinol + H2O (R12658, EC 1.14.13.-). Catalysed by 2-octaprenyl-6-methoxyphenol hydroxylase: ubiH (HNO52_00135).
(7) 2-Methoxy-6-all-trans-polyprenyl-1,4-benzoquinol <=> 5-Methoxy-2-methyl-3-(all-trans-polyprenyl)benzene-1,4-diol. S-Adenosyl-L-methionine + 2-Methoxy-6-all-trans-polyprenyl-1,4-benzoquinol <=> S-Adenosyl-L-homocysteine + 5-Methoxy-2-methyl-3-(all-trans-polyprenyl)benzene-1,4-diol (R09737, EC 2.1.1.201). Catalysed by demethylmenaquinone methyltransferase / 2-methoxy-6-polyprenyl-1,4-benzoquinol methylase: ubiE (HNO52_02740).
(8) 5-Methoxy-2-methyl-3-(all-trans-polyprenyl)benzene-1,4-diol <=> 3-Demethylubiquinol. 5-Methoxy-2-methyl-3-(all-trans-polyprenyl)benzene-1,4-diol + Reduced acceptor + Oxygen <=> 3-Demethylubiquinol + Acceptor + H2O (R12067, EC 1.14.99.60). Catalysed by 3-demethoxyubiquinol 3-hydroxylase: coq7 (HNO52_04690).
(9) 3-Demethylubiquinol <=> Ubiquinol. S-Adenosyl-L-methionine + 3-Demethylubiquinol <=> S-Adenosyl-L-homocysteine + Ubiquinol (R12657, EC 2.1.1.64). Catalysed by 2-polyprenyl-6-hydroxyphenyl methylase / 3-demethylubiquinone-9 3-methyltransferase: ubiG.

## Reaction sequence 15
(1) Oxaloacetate + Propanoyl-CoA <=> 2-Methylcitrate. 2-Methylcitrate + CoA <=> Propanoyl-CoA + Oxaloacetate + H2O (R00931, EC 2.3.3.5). Catalysed by 2-methylcitrate synthase: prpC.
(2) 2-Methylcitrate <=> 2-Methyl-trans-aconitate. 2-Methylcitrate <=> 2-Methyl-trans-aconitate + H2O (R11263, EC 4.2.1.117). Catalysed by 2-methylcitrate dehydratase (2-methyl-trans-aconitate forming): acnD (HNO52_14280).
(3) 2-Methyl-trans-aconitate <=> (Z)-But-2-ene-1,2,3-tricarboxylate (R11264, EC 5.3.3.-). Catalysed by 2-methylaconitate isomerase: prpF (HNO52_14275).
  Alternative to steps 2-3: 2-Methylcitrate <=> (Z)-But-2-ene-1,2,3-tricarboxylate. 2-Methylcitrate <=> (Z)-But-2-ene-1,2,3-tricarboxylate + H2O (R04424, EC 4.2.1.79). Catalysed by 2-methylcitrate dehydratase: prpD (HNO52_14270).
(4) (Z)-But-2-ene-1,2,3-tricarboxylate <=> (2S,3R)-3-Hydroxybutane-1,2,3-tricarboxylate. (2S,3R)-3-Hydroxybutane-1,2,3-tricarboxylate <=> (Z)-But-2-ene-1,2,3-tricarboxylate + H2O (R04425, EC 4.2.1.99). Catalysed by aconitate hydratase 2 / 2-methylisocitrate dehydratase: acnB; aconitate hydratase A / 2-methylisocitrate dehydratase: acnA.
(5) (2S,3R)-3-Hydroxybutane-1,2,3-tricarboxylate <=> Succinate. (2S,3R)-3-Hydroxybutane-1,2,3-tricarboxylate <=> Pyruvate + Succinate (R00409, EC 4.1.3.30). Catalysed by isocitrate/methylisocitrate lyase: HNO52_06900; methylisocitrate lyase: prpB (HNO52_14290).
(6) Succinate <=> Fumarate. Reaction R02164 (HNO52_06695, HNO52_00845, HNO52_06700, sdhC, sdhD), as in step 8 of reaction sequence 4.
(7) Fumarate <=> (S)-Malate. Reaction R01082 (HNO52_10600, HNO52_09150), as in step 9 of reaction sequence 4.
(8) (S)-Malate <=> Oxaloacetate. Reaction R00342 (HNO52_15010), as in step 10 of reaction sequence 4.

## Reaction sequence 16
(1) ADP <=> dADP. dADP + Thioredoxin disulfide + H2O <=> Thioredoxin + ADP (R02017, EC 1.17.4.1). Catalysed by ribonucleoside-diphosphate reductase alpha chain: HNO52_00720, HNO52_17830; ribonucleoside-diphosphate reductase beta chain: HNO52_17835.
(2) dADP <=> dATP. ATP + dADP <=> ADP + dATP (R01137, EC 2.7.4.6). Catalysed by nucleoside-diphosphate kinase: ndk (HNO52_17525).
(3) New starting compound: GDP <=> dGDP. dGDP + Thioredoxin disulfide + H2O <=> GDP + Thioredoxin (R02019, EC 1.17.4.1). Catalysed by ribonucleoside-diphosphate reductase alpha chain: HNO52_00720, HNO52_17830; ribonucleoside-diphosphate reductase beta chain: HNO52_17835.
(4) dGDP <=> dGTP. ATP + dGDP <=> ADP + dGTP (R01857, EC 2.7.4.6). Catalysed by nucleoside-diphosphate kinase: ndk.
(5) New starting compound: CDP <=> dCDP. dCDP + Thioredoxin disulfide + H2O <=> Thioredoxin + CDP (R02024, EC 1.17.4.1). Catalysed by ribonucleoside-diphosphate reductase alpha chain: HNO52_00720, HNO52_17830; ribonucleoside-diphosphate reductase beta chain: HNO52_17835.
(6) dCDP <=> dCTP. ATP + dCDP <=> ADP + dCTP (R02326, EC 2.7.4.6). Catalysed by nucleoside-diphosphate kinase: ndk.
(7) New starting compound: UDP <=> dUDP. dUDP + Thioredoxin disulfide + H2O <=> Thioredoxin + UDP (R02018, EC 1.17.4.1). Catalysed by ribonucleoside-diphosphate reductase alpha chain: HNO52_00720, HNO52_17830; ribonucleoside-diphosphate reductase beta chain: HNO52_17835.
(8) dUDP <=> dUTP. ATP + dUDP <=> ADP + dUTP (R02331, EC 2.7.4.6). Catalysed by nucleoside-diphosphate kinase: ndk.

## Reaction sequence 17
(1) Benzoate <=> (1R,6S)-1,6-Dihydroxycyclohexa-2,4-diene-1-carboxylate. Benzoate + NADH + H+ + Oxygen <=> (1R,6S)-1,6-Dihydroxycyclohexa-2,4-diene-1-carboxylate + NAD+ (R05621, EC 1.14.12.10). Catalysed by benzoate/toluate 1,2-dioxygenase subunit alpha: HNO52_18720; benzoate/toluate 1,2-dioxygenase subunit beta: benB (HNO52_18715); benzoate/toluate 1,2-dioxygenase reductase component: HNO52_18710.
(2) (1R,6S)-1,6-Dihydroxycyclohexa-2,4-diene-1-carboxylate <=> Catechol. (1R,6S)-1,6-Dihydroxycyclohexa-2,4-diene-1-carboxylate + NAD+ <=> Catechol + NADH + CO2 + H+ (R00813, EC 1.3.1.25). Catalysed by dihydroxycyclohexadiene carboxylate dehydrogenase: HNO52_18705.
(3) New starting compound: Toluate <=> cis-1,2-Dihydroxy-4-methylcyclohexa-3,5-diene-1-carboxylate. Toluate + Oxygen + NADH + H+ <=> cis-1,2-Dihydroxy-4-methylcyclohexa-3,5-diene-1-carboxylate + NAD+ (R05290, EC 1.14.12.-). Catalysed by benzoate/toluate 1,2-dioxygenase subunit alpha: HNO52_18720; benzoate/toluate 1,2-dioxygenase subunit beta: benB; benzoate/toluate 1,2-dioxygenase reductase component: HNO52_18710.
(4) cis-1,2-Dihydroxy-4-methylcyclohexa-3,5-diene-1-carboxylate <=> 4-Methylcatechol. cis-1,2-Dihydroxy-4-methylcyclohexa-3,5-diene-1-carboxylate + NAD+ <=> 4-Methylcatechol + CO2 + NADH + H+ (R05292, EC 1.3.1.67). Catalysed by dihydroxycyclohexadiene carboxylate dehydrogenase: HNO52_18705.
(5) New starting compound: o-Toluate <=> 1,2-Dihydroxy-6-methylcyclohexa-3,5-dienecarboxylate. o-Toluate + Oxygen + NADH + H+ <=> 1,2-Dihydroxy-6-methylcyclohexa-3,5-dienecarboxylate + NAD+ (R05428, EC 1.14.12.-). Catalysed by benzoate/toluate 1,2-dioxygenase subunit alpha: HNO52_18720; benzoate/toluate 1,2-dioxygenase subunit beta: benB; benzoate/toluate 1,2-dioxygenase reductase component: HNO52_18710.
(6) 1,2-Dihydroxy-6-methylcyclohexa-3,5-dienecarboxylate <=> 2,3-Dihydroxytoluene. 1,2-Dihydroxy-6-methylcyclohexa-3,5-dienecarboxylate + NAD+ <=> 2,3-Dihydroxytoluene + NADH + CO2 + H+ (R05314, EC 1.3.1.68). Catalysed by dihydroxycyclohexadiene carboxylate dehydrogenase: HNO52_18705.
(7) New starting compound: m-Methylbenzoate <=> 1,6-Dihydroxy-5-methylcyclohexa-2,4-dienecarboxylate. m-Methylbenzoate + NADH + Oxygen + H+ <=> 1,6-Dihydroxy-5-methylcyclohexa-2,4-dienecarboxylate + NAD+ (R05665, EC 1.14.12.-). Catalysed by benzoate/toluate 1,2-dioxygenase subunit alpha: HNO52_18720; benzoate/toluate 1,2-dioxygenase subunit beta: benB; benzoate/toluate 1,2-dioxygenase reductase component: HNO52_18710.
(8) 1,6-Dihydroxy-5-methylcyclohexa-2,4-dienecarboxylate <=> 2,3-Dihydroxytoluene. 1,6-Dihydroxy-5-methylcyclohexa-2,4-dienecarboxylate + NAD+ <=> 2,3-Dihydroxytoluene + CO2 + NADH + H+ (R05309, EC 1.3.1.-). Catalysed by dihydroxycyclohexadiene carboxylate dehydrogenase: HNO52_18705.

## Reaction sequence 18
(1) L-Glutamyl-tRNA(Glu) <=> (S)-4-Amino-5-oxopentanoate. Reaction R04109 (HNO52_13630), as in step 2 of reaction sequence 7.
(2) (S)-4-Amino-5-oxopentanoate <=> 5-Aminolevulinate. Reaction R02272 (hemL), as in step 3 of reaction sequence 7.
(3) 5-Aminolevulinate <=> Porphobilinogen. Reaction R00036 (hemB), as in step 4 of reaction sequence 7.
(4) Porphobilinogen <=> Hydroxymethylbilane. Reaction R00084 (hemC), as in step 5 of reaction sequence 7.
(5) Hydroxymethylbilane <=> Uroporphyrinogen III. Reaction R03165 (HNO52_19820), as in step 6 of reaction sequence 7.
(6) Uroporphyrinogen III <=> Precorrin 2. 2 S-Adenosyl-L-methionine + Uroporphyrinogen III <=> 2 S-Adenosyl-L-homocysteine + Precorrin 2 (R03194, EC 2.1.1.107). Catalysed by uroporphyrin-III C-methyltransferase / precorrin-2 dehydrogenase / sirohydrochlorin ferrochelatase: cobA (HNO52_00910); uroporphyrin-III C-methyltransferase: cobA (HNO52_05945); uroporphyrin-III C-methyltransferase: HNO52_19815.
(7) Precorrin 2 <=> Sirohydrochlorin. Precorrin 2 + NAD+ <=> Sirohydrochlorin + NADH + H+ (R03947, EC 1.3.1.76). Catalysed by uroporphyrin-III C-methyltransferase / precorrin-2 dehydrogenase / sirohydrochlorin ferrochelatase: cobA.
(8) Sirohydrochlorin <=> Siroheme. Siroheme + 2 H+ <=> Fe2+ + Sirohydrochlorin (R02864, EC 4.99.1.4). Catalysed by uroporphyrin-III C-methyltransferase / precorrin-2 dehydrogenase / sirohydrochlorin ferrochelatase: cobA.

## Reaction sequence 19
(1) Chorismate <=> 4-Hydroxybenzoate. Reaction R01302 (HNO52_20600), as in step 1 of reaction sequence 14.
(2) 4-Hydroxybenzoate + all-trans-Polyprenyl diphosphate <=> 4-Hydroxy-3-polyprenylbenzoate. Reaction R05000 (ubiA), as in step 2 of reaction sequence 14.
(3) 4-Hydroxy-3-polyprenylbenzoate <=> 2-Polyprenylphenol. Reaction R04985 (ubiD, HNO52_13040), as in step 3 of reaction sequence 14.
(4) 2-Polyprenylphenol <=> 2-Polyprenyl-6-hydroxyphenol. 2-Polyprenylphenol + Prephenate + Acceptor <=> 2-Polyprenyl-6-hydroxyphenol + Phenylpyruvate + CO2 + Reduced acceptor (R13439, EC 1.97.1.15). Catalysed by 2-(all-trans-polyprenyl)phenol 6-hydroxylase (prephenate) UbiU: HNO52_00810; 2-(all-trans-polyprenyl)phenol 6-hydroxylase (prephenate) UbiV: HNO52_00805.
(5) 2-Polyprenyl-6-hydroxyphenol <=> 2-Polyprenyl-6-methoxyphenol. Reaction R08769 (ubiG), as in step 5 of reaction sequence 14.
(6) 2-Polyprenyl-6-methoxyphenol <=> 2-Methoxy-6-all-trans-polyprenyl-1,4-benzoquinol. 2-Polyprenyl-6-methoxyphenol + Prephenate + Acceptor <=> 2-Methoxy-6-all-trans-polyprenyl-1,4-benzoquinol + Phenylpyruvate + CO2 + Reduced acceptor (R13440, EC 1.97.1.15). Catalysed by 2-(all-trans-polyprenyl)phenol 6-hydroxylase (prephenate) UbiU: HNO52_00810; 2-(all-trans-polyprenyl)phenol 6-hydroxylase (prephenate) UbiV: HNO52_00805.
(7) 2-Methoxy-6-all-trans-polyprenyl-1,4-benzoquinol <=> 5-Methoxy-2-methyl-3-(all-trans-polyprenyl)benzene-1,4-diol. Reaction R09737 (ubiE), as in step 7 of reaction sequence 14.
(8) 5-Methoxy-2-methyl-3-(all-trans-polyprenyl)benzene-1,4-diol <=> 3-Demethylubiquinol. 5-Methoxy-2-methyl-3-(all-trans-polyprenyl)benzene-1,4-diol + Prephenate + Acceptor <=> 3-Demethylubiquinol + Phenylpyruvate + CO2 + Reduced acceptor (R13441, EC 1.97.1.15). Catalysed by 2-(all-trans-polyprenyl)phenol 6-hydroxylase (prephenate) UbiU: HNO52_00810; 2-(all-trans-polyprenyl)phenol 6-hydroxylase (prephenate) UbiV: HNO52_00805.
(9) 3-Demethylubiquinol <=> Ubiquinol. Reaction R12657 (ubiG), as in step 9 of reaction sequence 14.

## Reaction sequence 20
(1) Phosphoenolpyruvate + D-Erythrose 4-phosphate <=> 2-Dehydro-3-deoxy-D-arabino-heptonate 7-phosphate. Phosphoenolpyruvate + D-Erythrose 4-phosphate + H2O <=> 2-Dehydro-3-deoxy-D-arabino-heptonate 7-phosphate + Orthophosphate (R01826, EC 2.5.1.54). Catalysed by 3-deoxy-7-phosphoheptulonate synthase: HNO52_02690, HNO52_08045.
(2) 2-Dehydro-3-deoxy-D-arabino-heptonate 7-phosphate <=> 3-Dehydroquinate. 2-Dehydro-3-deoxy-D-arabino-heptonate 7-phosphate <=> 3-Dehydroquinate + Orthophosphate (R03083, EC 4.2.3.4). Catalysed by 3-dehydroquinate synthase: aroB (HNO52_02830).
(3) 3-Dehydroquinate <=> 3-Dehydroshikimate. 3-Dehydroquinate <=> 3-Dehydroshikimate + H2O (R03084, EC 4.2.1.10). Catalysed by 3-dehydroquinate dehydratase II: aroQ (HNO52_19055).
(4) 3-Dehydroshikimate <=> Shikimate. Shikimate + NADP+ <=> 3-Dehydroshikimate + NADPH + H+ (R02413, EC 1.1.1.25). Catalysed by shikimate dehydrogenase: aroE (HNO52_17590).
(5) Shikimate <=> Shikimate 3-phosphate. ATP + Shikimate <=> ADP + Shikimate 3-phosphate (R02412, EC 2.7.1.71). Catalysed by shikimate kinase: aroK (HNO52_02825).

This pathway is Metabolic pathways - Billgrantia diversa.
KEGG pathway hamc01100
